One subsystem of salmonella_fbc (opencobra/cobrapy), a genome-scale metabolic model of Salmonella enterica subsp. enterica serovar Typhimurium str. LT2: 41 reactions and 14 genes.

1. acyl CoA dehydrogenase octadecanoyl CoA
   Flavin-adenine-dinucleotide-oxidized + Stearoyl-CoA-n-C180CoA <-> trans-Octadec-2-enoyl-CoA + Flavin-adenine-dinucleotide-reduced  (cytoplasm)
   Genes: yafH [STM0309]

2. acyl CoA dehydrogenase butanoyl CoA, EC 1.3.3.6, 1.3.8.1, 1.3.8.7
   Flavin-adenine-dinucleotide-oxidized + Butanoyl-CoA <-> Crotonoyl-CoA + Flavin-adenine-dinucleotide-reduced  (cytoplasm)
   Genes: yafH [STM0309]

3. 3 hydroxyacyl CoA dehydratase 3 hydroxybutanoyl CoA, EC 4.2.1.150, 4.2.1.17, 4.2.1.55
   S-3-Hydroxybutanoyl-CoA <-> Crotonoyl-CoA + H2O  (cytoplasm)
   Genes: fadB [STM3983] or yfcX [STM2388]

4. acyl CoA dehydrogenase hexanoyl CoA, EC 1.3.99.3
   Flavin-adenine-dinucleotide-oxidized + Hexanoyl-CoA-n-C60CoA <-> Flavin-adenine-dinucleotide-reduced + trans-Hex-2-enoyl-CoA  (cytoplasm)
   Genes: yafH [STM0309]

5. acyl CoA dehydrogenase octanoyl CoA, EC 1.3.3.6, 1.3.8.7, 1.3.8.8
   Flavin-adenine-dinucleotide-oxidized + Octanoyl-CoA-n-C80CoA <-> Flavin-adenine-dinucleotide-reduced + trans-Oct-2-enoyl-CoA  (cytoplasm)
   Genes: yafH [STM0309]

6. acyl CoA dehydrogenase decanoyl CoA, EC 1.3.99.3
   Flavin-adenine-dinucleotide-oxidized + Decanoyl-CoA-n-C100CoA <-> trans-Dec-2-enoyl-CoA + Flavin-adenine-dinucleotide-reduced  (cytoplasm)
   Genes: yafH [STM0309]

7. 3 hydroxyacyl CoA dehydratase 3 hydroxydecanoyl CoA, EC 4.2.1.17, 4.2.1.74
   S-3-Hydroxydecanoyl-CoA <-> H2O + trans-Dec-2-enoyl-CoA  (cytoplasm)
   Genes: fadB [STM3983] or yfcX [STM2388]

8. acyl CoA dehydrogenase dodecanoyl CoA, EC 1.3.3.6, 1.3.8.7, 1.3.8.8
   Flavin-adenine-dinucleotide-oxidized + Dodecanoyl-CoA-n-C120CoA <-> trans-Dodec-2-enoyl-CoA + Flavin-adenine-dinucleotide-reduced  (cytoplasm)
   Genes: yafH [STM0309]

9. 3 hydroxyacyl CoA dehydratase 3 hydroxydodecanoyl CoA, EC 4.2.1.17, 4.2.1.74
   S-3-Hydroxydodecanoyl-CoA <-> H2O + trans-Dodec-2-enoyl-CoA  (cytoplasm)
   Genes: fadB [STM3983] or yfcX [STM2388]

10. acyl CoA dehydrogenase tetradecanoyl CoA, EC 1.3.3.6, 1.3.8.7, 1.3.8.8
   Tetradecanoyl-CoA-n-C140CoA + Flavin-adenine-dinucleotide-oxidized <-> Flavin-adenine-dinucleotide-reduced + trans-Tetradec-2-enoyl-CoA  (cytoplasm)
   Genes: yafH [STM0309]

11. acyl CoA dehydrogenase hexadecanoyl CoA, EC 1.3.3.6, 1.3.8.7, 1.3.8.8
   Flavin-adenine-dinucleotide-oxidized + Palmitoyl-CoA-n-C160CoA <-> Flavin-adenine-dinucleotide-reduced + trans-Hexadec-2-enoyl-CoA  (cytoplasm)
   Genes: yafH [STM0309]

12. 3 hydroxyacyl CoA dehydratase 3 hydroxyhexadecanoyl CoA, EC 4.2.1.17, 4.2.1.74
   S-3-Hydroxyhexadecanoyl-CoA <-> trans-Hexadec-2-enoyl-CoA + H2O  (cytoplasm)
   Genes: fadB [STM3983] or yfcX [STM2388]

13. 3 hydroxyacyl CoA dehydratase 3 hydroxytetradecanoyl CoA, EC 4.2.1.17, 4.2.1.74
   S-3-Hydroxytetradecanoyl-CoA <-> H2O + trans-Tetradec-2-enoyl-CoA  (cytoplasm)
   Genes: fadB [STM3983] or yfcX [STM2388]

14. 3 hydroxyacyl CoA dehydratase 3 hydroxyoctanoyl CoA, EC 4.2.1.17, 4.2.1.74
   S-3-Hydroxyoctanoyl-CoA <-> trans-Oct-2-enoyl-CoA + H2O  (cytoplasm)
   Genes: yfcX [STM2388] or fadB [STM3983]

15. 3 hydroxyacyl CoA dehydratase 3 hydroxyhexanoyl CoA, EC 4.2.1.17, 4.2.1.74
   S-3-Hydroxyhexanoyl-CoA <-> H2O + trans-Hex-2-enoyl-CoA  (cytoplasm)
   Genes: fadB [STM3983] or yfcX [STM2388]

16. 3 hydroxyacyl CoA dehydratase 3 hydroxyoctadecanoyl CoA, EC 4.2.1.134, 4.2.1.17
   S-3-Hydroxyoctadecanoyl-CoA <-> trans-Octadec-2-enoyl-CoA + H2O  (cytoplasm)
   Genes: fadB [STM3983] or yfcX [STM2388]

17. 3 hydroxyacyl CoA dehydrogenase acetoacetyl CoA, EC 1.1.1.35
   Nicotinamide-adenine-dinucleotide + S-3-Hydroxybutanoyl-CoA -> Acetoacetyl-CoA + H + Nicotinamide-adenine-dinucleotide--reduced  (cytoplasm)
   Genes: fadB [STM3983] or yfcX [STM2388]

18. 3 ketoacyl CoA thiolase, EC 2.3.1.9
   Coenzyme-A + Acetoacetyl-CoA -> 2 Acetyl-CoA  (cytoplasm)
   Genes: yfcY [STM2389] or fadA [STM3982]

19. acetyl CoA carboxylase, EC 6.4.1.2
   Bicarbonate + ATP + Acetyl-CoA -> H + ADP + Phosphate + Malonyl-CoA  (cytoplasm)
   Genes: accA [STM0232] and accD [STM2366] and accB [STM3379] and accC [STM3380]

20. Malonyl CoA ACP transacylase, EC 2.3.1.-, 2.3.1.0, 2.3.1.39
   Malonyl-CoA + acyl-carrier-protein <-> Coenzyme-A + Malonyl-acyl-carrier-protein  (cytoplasm)
   Genes: acpP [STM1196] and fabD [STM1194]

21. Acetyl CoA ACP transacylase, EC 2.3.1.-, 2.3.1.179, 2.3.1.180
   acyl-carrier-protein + Acetyl-CoA <-> Coenzyme-A + Acetyl-ACP  (cytoplasm)
   Genes: acpP [STM1196] and fabH [STM1193]

22. beta ketoacyl ACP synthase, EC 2.3.1.-, 2.3.1.179, 2.3.1.180
   H + Malonyl-acyl-carrier-protein + Acetyl-ACP -> acyl-carrier-protein + Acetoacetyl-ACP + CO2  (cytoplasm)
   Genes: fabB [STM2378] or fabF [STM1197]

23. 3 ketoacyl CoA thiolase
   Coenzyme-A + 3-Oxohexanoyl-CoA -> Butanoyl-CoA + Acetyl-CoA  (cytoplasm)
   Genes: fadA [STM3982] or yfcY [STM2389]

24. beta ketoacyl ACP synthase 2, EC 2.3.1.180
   H + Malonyl-acyl-carrier-protein + Acetyl-CoA -> Coenzyme-A + Acetoacetyl-ACP + CO2  (cytoplasm)
   Genes: fabH [STM1193]

25. 3 ketoacyl CoA thiolase
   3-Oxooctanoyl-CoA + Coenzyme-A -> Hexanoyl-CoA-n-C60CoA + Acetyl-CoA  (cytoplasm)
   Genes: yfcY [STM2389] or fadA [STM3982]

26. 3 ketoacyl CoA thiolase
   Coenzyme-A + 3-Oxodecanoyl-CoA -> Acetyl-CoA + Octanoyl-CoA-n-C80CoA  (cytoplasm)
   Genes: yfcY [STM2389] or fadA [STM3982]

27. 3 ketoacyl CoA thiolase
   Coenzyme-A + 3-Oxododecanoyl-CoA -> Decanoyl-CoA-n-C100CoA + Acetyl-CoA  (cytoplasm)
   Genes: yfcY [STM2389] or fadA [STM3982]

28. 3 ketoacyl CoA thiolase
   3-Oxotetradecanoyl-CoA + Coenzyme-A -> Acetyl-CoA + Dodecanoyl-CoA-n-C120CoA  (cytoplasm)
   Genes: fadA [STM3982] or yfcY [STM2389]

29. 3 ketoacyl CoA thiolase
   Coenzyme-A + 3-Oxohexadecanoyl-CoA -> Tetradecanoyl-CoA-n-C140CoA + Acetyl-CoA  (cytoplasm)
   Genes: fadA [STM3982] or yfcY [STM2389]

30. 3 ketoacyl CoA thiolase
   Coenzyme-A + 3-Oxooctadecanoyl-CoA -> Palmitoyl-CoA-n-C160CoA + Acetyl-CoA  (cytoplasm)
   Genes: fadA [STM3982] or yfcY [STM2389]

31. Malonyl ACP decarboxylase, EC 2.3.1, 4.1.1.87
   Malonyl-acyl-carrier-protein + H -> CO2 + Acetyl-ACP  (cytoplasm)
   Genes: fabB [STM2378]

32. 3 hydroxyacyl CoA dehydrogenase 3 oxohexanoyl CoA, EC 1.1.1.211, 1.1.1.35
   Nicotinamide-adenine-dinucleotide + S-3-Hydroxyhexanoyl-CoA -> H + Nicotinamide-adenine-dinucleotide--reduced + 3-Oxohexanoyl-CoA  (cytoplasm)
   Genes: fadB [STM3983] or yfcX [STM2388]

33. 3 hydroxyacyl CoA dehydrogenase 3 oxooctanoyl CoA, EC 1.1.1.211, 1.1.1.35
   Nicotinamide-adenine-dinucleotide + S-3-Hydroxyoctanoyl-CoA -> 3-Oxooctanoyl-CoA + H + Nicotinamide-adenine-dinucleotide--reduced  (cytoplasm)
   Genes: yfcX [STM2388] or fadB [STM3983]

34. 3 hydroxyacyl CoA dehydrogenase 3 oxodecanoyl CoA, EC 1.1.1.211, 1.1.1.35
   Nicotinamide-adenine-dinucleotide + S-3-Hydroxydecanoyl-CoA -> Nicotinamide-adenine-dinucleotide--reduced + H + 3-Oxodecanoyl-CoA  (cytoplasm)
   Genes: fadB [STM3983] or yfcX [STM2388]

35. 3 hydroxyacyl CoA dehydrogenase 3 oxododecanoyl CoA, EC 1.1.1.211, 1.1.1.35
   Nicotinamide-adenine-dinucleotide + S-3-Hydroxydodecanoyl-CoA -> 3-Oxododecanoyl-CoA + Nicotinamide-adenine-dinucleotide--reduced + H  (cytoplasm)
   Genes: fadB [STM3983] or yfcX [STM2388]

36. 3 hydroxyacyl CoA dehydrogenase 3 oxotetradecanoyl CoA, EC 1.1.1.211, 1.1.1.35
   Nicotinamide-adenine-dinucleotide + S-3-Hydroxytetradecanoyl-CoA -> H + 3-Oxotetradecanoyl-CoA + Nicotinamide-adenine-dinucleotide--reduced  (cytoplasm)
   Genes: fadB [STM3983] or yfcX [STM2388]

37. 3 hydroxyacyl CoA dehydrogenase 3 oxohexadecanoyl CoA, EC 1.1.1.211, 1.1.1.35
   S-3-Hydroxyhexadecanoyl-CoA + Nicotinamide-adenine-dinucleotide -> H + 3-Oxohexadecanoyl-CoA + Nicotinamide-adenine-dinucleotide--reduced  (cytoplasm)
   Genes: fadB [STM3983] or yfcX [STM2388]

38. 3 hydroxyacyl CoA dehydrogenase 3 oxooctadecanoyl CoA, EC 1.1.1.35
   Nicotinamide-adenine-dinucleotide + S-3-Hydroxyoctadecanoyl-CoA -> Nicotinamide-adenine-dinucleotide--reduced + 3-Oxooctadecanoyl-CoA + H  (cytoplasm)
   Genes: fadB [STM3983] or yfcX [STM2388]

39. hexadecenoyl coa cis trans isomerization
   Hexadecenoyl-CoA-n-C161CoA -> trans-Hexadec-2-enoyl-CoA  (cytoplasm)
   Genes: fadB [STM3983]

40. Octadecenoyl coa cis trans isomerization
   Octadecenoyl-CoA-n-C181CoA -> trans-Octadec-2-enoyl-CoA  (cytoplasm)
   Genes: fadB [STM3983]

41. tetradecenoyl coa cis trans isomerization
   Tetradecenoyl-CoA-n-C141CoA -> trans-Tetradec-2-enoyl-CoA  (cytoplasm)
   Genes: fadB [STM3983]

Subsystem: Membrane Lipid Metabolism